Pathway: Metabolic pathways - Parafrankia sp. EAN1pec (part 7 of 8)
KEGG pathway fre01100
Organism: Parafrankia sp. EAN1pec (Prokaryotes > Bacteria > Actinomycetota > Parafrankia)
Projected from a reference pathway through KEGG orthologs, so not all of it need apply to this organism.

## Further reactions
  Hydroxyproline <=> L-1-Pyrroline-3-hydroxy-5-carboxylate. Hydroxyproline + NADP+ <=> L-1-Pyrroline-3-hydroxy-5-carboxylate + NADPH + H+ (R03293, EC 1.5.1.2). Catalysed by pyrroline-5-carboxylate reductase: Franean1_6140.
  alpha-D-Ribose 1-phosphate <=> D-Ribose 5-phosphate (R01057, EC 5.4.2.2). Catalysed by phosphoglucomutase: Franean1_5250.
  UMP <=> Uridine. UMP + H2O <=> Uridine + Orthophosphate (R00963, EC 3.1.3.5). Catalysed by 5'/3'-nucleotidase: Franean1_0610.
  UMP <=> Uracil. UMP + Diphosphate <=> Uracil + 5-Phospho-alpha-D-ribose 1-diphosphate (R00966, EC 2.4.2.9). Catalysed by uracil phosphoribosyltransferase: Franean1_5922; pyrimidine operon attenuation protein / uracil phosphoribosyltransferase: Franean1_1705.
  UMP <=> Uridine. UTP + Uridine <=> UDP + UMP (R00967). Catalysed by uridine kinase: Franean1_4128, Franean1_4970.
  UMP <=> Uridine. GTP + Uridine <=> GDP + UMP (R00968, EC 2.7.1.48). Catalysed by uridine kinase: Franean1_4128, Franean1_4970.
  UMP <=> Uridine. ITP + Uridine <=> IDP + UMP (R00970). Catalysed by uridine kinase: Franean1_4128, Franean1_4970.
  UMP <=> Uridine. dGTP + Uridine <=> dGDP + UMP (R01880). Catalysed by uridine kinase: Franean1_4128, Franean1_4970.
  UMP <=> Uridine. dTTP + Uridine <=> dTDP + UMP (R02097). Catalysed by uridine kinase: Franean1_4128, Franean1_4970.
  UMP <=> Uridine. dCTP + Uridine <=> dCDP + UMP (R02327). Catalysed by uridine kinase: Franean1_4128, Franean1_4970.
  UMP <=> Uridine. dUTP + Uridine <=> dUDP + UMP (R02332). Catalysed by uridine kinase: Franean1_4128, Franean1_4970.
  Riboflavin <=> FMN. FMN + H2O <=> Riboflavin + Orthophosphate (R00548, EC 3.1.3.102). Catalysed by FMN hydrolase / 5-amino-6-(5-phospho-D-ribitylamino)uracil phosphatase: Franean1_2832.
  Thiamin diphosphate <=> Thiamin triphosphate. Thiamin diphosphate + ADP <=> Thiamin triphosphate + AMP (R11319, EC 2.7.4.3). Catalysed by adenylate kinase: Franean1_0839, Franean1_1937, Franean1_6028.
  Inositol 1-phosphate <=> myo-Inositol. Inositol 1-phosphate + H2O <=> myo-Inositol + Orthophosphate (R01185, EC 3.1.3.25). Catalysed by myo-inositol-1(or 4)-monophosphatase: Franean1_5201.
  3D-3,5/4-Trihydroxycyclohexane-1,2-dione <=> 5-Deoxy-D-glucuronate. 3D-3,5/4-Trihydroxycyclohexane-1,2-dione + H2O <=> 5-Deoxy-D-glucuronate (R08603, EC 3.7.1.22). Catalysed by 3D-(3,5/4)-trihydroxycyclohexane-1,2-dione acylhydrolase (decyclizing): Franean1_3121.
  1-Phosphatidyl-D-myo-inositol <=> Phosphatidyl-myo-inositol monomannoside. GDP-D-mannose + 1-Phosphatidyl-D-myo-inositol <=> GDP + Phosphatidyl-myo-inositol monomannoside (R12038, EC 2.4.1.345). Catalysed by phosphatidyl-myo-inositol alpha-mannosyltransferase: Franean1_5152.
  Triacylated phosphatidyl-myo-inositol monomannoside <=> Triacylated phosphatidyl-myo-inositol dimannoside. GDP-D-mannose + Triacylated phosphatidyl-myo-inositol monomannoside <=> GDP + Triacylated phosphatidyl-myo-inositol dimannoside (R12041, EC 2.4.1.346). Catalysed by phosphatidyl-myo-inositol dimannoside synthase: Franean1_1819, Franean1_2131, Franean1_3857.
  Triacylated phosphatidyl-myo-inositol dimannoside <=> Triacylated phosphatidyl-myo-inositol trimannoside. GDP-D-mannose + Triacylated phosphatidyl-myo-inositol dimannoside <=> GDP + Triacylated phosphatidyl-myo-inositol trimannoside (R11994, EC 2.4.1.-). Catalysed by alpha-1,6-mannosyltransferase: Franean1_2238.
  Phosphatidyl-myo-inositol monomannoside <=> Phosphatidyl-myo-inositol dimannoside. GDP-D-mannose + Phosphatidyl-myo-inositol monomannoside <=> GDP + Phosphatidyl-myo-inositol dimannoside (R12040, EC 2.4.1.346). Catalysed by phosphatidyl-myo-inositol dimannoside synthase: Franean1_1819, Franean1_2131, Franean1_3857.
  Menaquinone <=> Menaquinol. Menaquinone + H+ + NADH <=> Menaquinol + NAD+ (R02964, EC 1.6.5.2). Catalysed by NAD(P)H dehydrogenase (quinone): Franean1_2748, Franean1_2868, Franean1_3622.
  2-Polyprenyl-6-methoxy-1,4-benzoquinone <=> 2-Polyprenyl-3-methyl-6-methoxy-1,4-benzoquinone. 2-Polyprenyl-6-methoxy-1,4-benzoquinone + S-Adenosyl-L-methionine <=> 2-Polyprenyl-3-methyl-6-methoxy-1,4-benzoquinone + S-Adenosyl-L-homocysteine (R08774). Catalysed by demethylmenaquinone methyltransferase / 2-methoxy-6-polyprenyl-1,4-benzoquinol methylase: Franean1_6097.
  Links Ubiquinol and Ubiquinone. 2 Ubiquinol + Oxygen + 4 H+ <=> 2 Ubiquinone + 2 H2O + 4 H+ (R11325, EC 7.1.1.7). Catalysed by cytochrome bd ubiquinol oxidase subunit I: Franean1_6580; cytochrome bd ubiquinol oxidase subunit II: Franean1_6579.
  meso-2,6-Diaminoheptanedioate <=> UDP-N-acetylmuramoyl-L-alanyl-gamma-D-glutamyl-meso-2,6-diaminopimelate. ATP + UDP-N-acetylmuramoyl-L-alanyl-D-glutamate + meso-2,6-Diaminoheptanedioate <=> ADP + Orthophosphate + UDP-N-acetylmuramoyl-L-alanyl-gamma-D-glutamyl-meso-2,6-diaminopimelate (R02788, EC 6.3.2.13). Catalysed by UDP-N-acetylmuramoyl-L-alanyl-D-glutamate--2,6-diaminopimelate ligase: Franean1_5103.
  UDP-N-acetylmuramoyl-L-alanyl-gamma-D-glutamyl-meso-2,6-diaminopimelate <=> UDP-N-acetylmuramoyl-L-alanyl-D-glutamyl-6-carboxy-L-lysyl-D-alanyl-D-alanine. ATP + UDP-N-acetylmuramoyl-L-alanyl-gamma-D-glutamyl-meso-2,6-diaminopimelate + D-Alanyl-D-alanine <=> ADP + Orthophosphate + UDP-N-acetylmuramoyl-L-alanyl-D-glutamyl-6-carboxy-L-lysyl-D-alanyl-D-alanine (R04617, EC 6.3.2.10). Catalysed by UDP-N-acetylmuramoyl-tripeptide--D-alanyl-D-alanine ligase: Franean1_5102, Franean1_7139.
  UDP-N-acetylmuramoyl-L-alanyl-D-glutamyl-6-carboxy-L-lysyl-D-alanyl-D-alanine <=> Undecaprenyl-diphospho-N-acetylmuramoyl-L-alanyl-D-glutamyl-meso-2,6-diaminopimeloyl-D-alanyl-D-alanine. UDP-N-acetylmuramoyl-L-alanyl-D-glutamyl-6-carboxy-L-lysyl-D-alanyl-D-alanine + di-trans,poly-cis-Undecaprenyl phosphate <=> UMP + Undecaprenyl-diphospho-N-acetylmuramoyl-L-alanyl-D-glutamyl-meso-2,6-diaminopimeloyl-D-alanyl-D-alanine (R05630, EC 2.7.8.13). Catalysed by phospho-N-acetylmuramoyl-pentapeptide-transferase: Franean1_4434, Franean1_5101.
  Undecaprenyl-diphospho-N-acetylmuramoyl-L-alanyl-D-glutamyl-meso-2,6-diaminopimeloyl-D-alanyl-D-alanine <=> Undecaprenyl-diphospho-N-acetylmuramoyl-(N-acetylglucosamine)-L-alanyl-D-glutamyl-meso-2,6-diaminopimeloyl-D-alanyl-D-alanine. Undecaprenyl-diphospho-N-acetylmuramoyl-L-alanyl-D-glutamyl-meso-2,6-diaminopimeloyl-D-alanyl-D-alanine + UDP-N-acetyl-alpha-D-glucosamine <=> Undecaprenyl-diphospho-N-acetylmuramoyl-(N-acetylglucosamine)-L-alanyl-D-glutamyl-meso-2,6-diaminopimeloyl-D-alanyl-D-alanine + UDP (R05032, EC 2.4.1.227). Catalysed by UDP-N-acetylglucosamine--N-acetylmuramyl-(pentapeptide) pyrophosphoryl-undecaprenol N-acetylglucosamine transferase: Franean1_5098, Franean1_6292, Franean1_7135.
  Sucrose <=> D-Glucose + D-Fructose. Sucrose + H2O <=> D-Fructose + D-Glucose (R00801, EC 3.2.1.20, 3.2.1.26). Catalysed by alpha-glucosidase: Franean1_5316; beta-fructofuranosidase: Franean1_7035, Franean1_7054.
  alpha,alpha-Trehalose <=> D-Glucose. alpha,alpha-Trehalose + H2O <=> 2 D-Glucose (R00010, EC 3.2.1.28). Catalysed by alpha,alpha-trehalase: Franean1_0130.
  alpha,alpha-Trehalose <=> D-Glucose. alpha,alpha-Trehalose + Orthophosphate <=> D-Glucose + beta-D-Glucose 1-phosphate (R02727, EC 2.4.1.64). Catalysed by alpha,alpha-trehalose phosphorylase: Franean1_0241.
  UDP-glucose <=> alpha,alpha'-Trehalose 6-phosphate. UDP-glucose + alpha-D-Glucose 6-phosphate <=> UDP + alpha,alpha'-Trehalose 6-phosphate (R02737, EC 2.4.1.15). Catalysed by trehalose 6-phosphate synthase: Franean1_0178, Franean1_4987.
  alpha,alpha'-Trehalose 6-phosphate <=> alpha,alpha-Trehalose. alpha,alpha'-Trehalose 6-phosphate + H2O <=> alpha,alpha-Trehalose + Orthophosphate (R02778, EC 3.1.3.12). Catalysed by trehalose 6-phosphate phosphatase: Franean1_0179.
  Cellobiose <=> D-Glucose. Cellobiose + H2O <=> 2 D-Glucose (R00306, EC 3.2.1.21). Catalysed by beta-glucosidase: Franean1_0435, Franean1_0456, Franean1_3155, Franean1_3250, Franean1_3292; beta-glucosidase: Franean1_3254, Franean1_4660, Franean1_5462.
  Cellulose <=> Cellodextrin. Cellulose + H2O <=> Cellulose + Cellodextrin (R11307, EC 3.2.1.4). Catalysed by endoglucanase: Franean1_1657, Franean1_7197.
  Cellodextrin <=> Cellobiose. Cellodextrin + (n-2) H2O <=> (n-2) D-Glucose + Cellobiose (R02887, EC 3.2.1.21). Catalysed by beta-glucosidase: Franean1_0435, Franean1_0456, Franean1_3155, Franean1_3250, Franean1_3292; beta-glucosidase: Franean1_3254, Franean1_4660, Franean1_5462.
  Cellodextrin <=> Cellobiose (R11308, EC 3.2.1.4). Catalysed by endoglucanase: Franean1_1657, Franean1_7197.
  beta-D-Glucoside <=> D-Glucose. beta-D-Glucoside + H2O <=> D-Glucose + ROH (R03527, EC 3.2.1.21). Catalysed by beta-glucosidase: Franean1_0435, Franean1_0456, Franean1_3155, Franean1_3250, Franean1_3292; beta-glucosidase: Franean1_3254, Franean1_4660, Franean1_5462.
  D-Glucuronolactone <=> D-Glucarate. D-Glucuronolactone + NAD+ + 2 H2O <=> D-Glucarate + NADH + H+ (R02957, EC 1.2.1.3). Catalysed by aldehyde dehydrogenase (NAD+): Franean1_0346, Franean1_0618, Franean1_1787, Franean1_2715, Franean1_3281, Franean1_3699, Franean1_4287, Franean1_4456, Franean1_4515, Franean1_4526, Franean1_4593, Franean1_4733, Franean1_5389, Franean1_6855, Franean1_6857, Franean1_7185.
  2,5-Dioxopentanoate <=> 2-Oxoglutarate. 2,5-Dioxopentanoate + NAD+ + H2O <=> 2-Oxoglutarate + NADH + H+ (R11768, EC 1.2.1.-). Catalysed by alpha-ketoglutaric semialdehyde dehydrogenase: Franean1_2374.
  L-Xylulose <=> L-Xylulose 1-phosphate. ATP + L-Xylulose <=> ADP + L-Xylulose 1-phosphate (R01902, EC 2.7.1.5). Catalysed by rhamnulokinase: Franean1_4671.
  O-Succinyl-L-homoserine <=> 2-Oxobutanoate. O-Succinyl-L-homoserine + H2O <=> 2-Oxobutanoate + Succinate + Ammonia (R00999, EC 2.5.1.48). Catalysed by cystathionine gamma-synthase: Franean1_6425.
  O-Succinyl-L-homoserine <=> L-Homocysteine. O-Succinyl-L-homoserine + Hydrogen sulfide <=> L-Homocysteine + Succinate (R01288, EC 2.5.1.48). Catalysed by cystathionine gamma-synthase: Franean1_6425.
  Indole-3-acetaldehyde <=> Indole-3-acetate. Indole-3-acetaldehyde + NAD+ + H2O <=> Indole-3-acetate + NADH + H+ (R02678, EC 1.2.1.3). Catalysed by aldehyde dehydrogenase (NAD+): Franean1_0346, Franean1_0618, Franean1_1787, Franean1_2715, Franean1_3281, Franean1_3699, Franean1_4287, Franean1_4456, Franean1_4515, Franean1_4526, Franean1_4593, Franean1_4733, Franean1_5389, Franean1_6855, Franean1_6857, Franean1_7185.
  (Indol-3-yl)acetamide <=> Indole-3-acetate. (Indol-3-yl)acetamide + H2O <=> Indole-3-acetate + Ammonia (R03096, EC 3.5.1.4). Catalysed by amidase: Franean1_4139, Franean1_6900.
  3-Hydroxyanthranilate <=> Cinnavalininate. 2 3-Hydroxyanthranilate + 4 Oxygen <=> Cinnavalininate + 2 Superoxide + 2 Hydrogen peroxide + 2 H+ (R02670, EC 1.11.1.21, 1.11.1.6). Catalysed by catalase: Franean1_6791; catalase-peroxidase: Franean1_1533.
  Nicotinate D-ribonucleotide <=> Nicotinate. Nicotinate D-ribonucleotide + Diphosphate + ADP + Orthophosphate <=> Nicotinate + 5-Phospho-alpha-D-ribose 1-diphosphate + ATP + H2O + H+ (R01724, EC 6.3.4.21). Catalysed by nicotinate phosphoribosyltransferase: Franean1_5658.
  Nicotinate <=> Nicotinamide. Nicotinamide + H2O <=> Nicotinate + Ammonia (R01268, EC 3.5.1.19). Catalysed by nicotinamidase/pyrazinamidase: Franean1_5162.
  Nicotinate D-ribonucleotide <=> Nicotinate D-ribonucleoside. Nicotinate D-ribonucleotide + H2O <=> Nicotinate D-ribonucleoside + Orthophosphate (R03346, EC 3.1.3.5). Catalysed by 5'/3'-nucleotidase: Franean1_0610.
  Nicotinate D-ribonucleoside <=> Nicotinate. Nicotinate D-ribonucleoside + Orthophosphate <=> Nicotinate + alpha-D-Ribose 1-phosphate + H+ (R02295, EC 2.4.2.1). Catalysed by purine-nucleoside phosphorylase: Franean1_5925.
  NAD+ <=> NADP+. ATP + NAD+ <=> ADP + NADP+ (R00104, EC 2.7.1.23). Catalysed by NAD+ kinase: Franean1_1752.
  NAD+ <=> NADP+. NADPH + NAD+ <=> NADP+ + NADH (R00112, EC 1.6.1.1). Catalysed by NAD(P) transhydrogenase: Franean1_0843.
  dGDP <=> dGTP. dGTP + Pyruvate <=> dGDP + Phosphoenolpyruvate (R01858, EC 2.7.1.40). Catalysed by pyruvate kinase: Franean1_2211.
  dGDP <=> dGMP. ATP + dGMP <=> ADP + dGDP (R02090, EC 2.7.4.8). Catalysed by guanylate kinase: Franean1_1713.
  dCDP <=> dCMP. ATP + dCMP <=> ADP + dCDP (R01665, EC 2.7.4.25). Catalysed by CMP/dCMP kinase: Franean1_5059.
  Links Enzyme N6-(lipoyl)lysine + 4-Methyl-2-oxopentanoate and [Dihydrolipoyllysine-residue (2-methylpropanoyl)transferase] S-(3-methylbutanoyl)dihydrolipoyllysine. 4-Methyl-2-oxopentanoate + Enzyme N6-(lipoyl)lysine <=> [Dihydrolipoyllysine-residue (2-methylpropanoyl)transferase] S-(3-methylbutanoyl)dihydrolipoyllysine + CO2 (R01702, EC 1.2.4.4). Catalysed by 2-oxoisovalerate dehydrogenase E1 component subunit alpha: Franean1_1597, Franean1_2499, Franean1_7267; 2-oxoisovalerate dehydrogenase E1 component subunit beta: Franean1_1596, Franean1_7268.
  (beta-D-Mannuronate)n <=> (Alginate)n (R08693, EC 5.1.3.37). Catalysed by mannuronan 5-epimerase: Franean1_6675.
  L-Alanine <=> D-Alanine (R00401, EC 5.1.1.1). Catalysed by alanine racemase: Franean1_6011.
  2,3-Dihydroxytoluene <=> 2-Hydroxy-6-keto-2,4-heptadienoate. 2,3-Dihydroxytoluene + Oxygen <=> 2-Hydroxy-6-keto-2,4-heptadienoate (R04089, EC 1.13.11.2). Catalysed by catechol 2,3-dioxygenase: Franean1_3736, Franean1_5788.
  Formate <=> CO2. Formate + NAD+ <=> H+ + CO2 + NADH (R00519, EC 1.17.1.9). Catalysed by formate dehydrogenase subunit gamma: Franean1_6516.
  4-Guanidinobutanamide <=> 4-Guanidinobutanoate. 4-Guanidinobutanamide + H2O <=> 4-Guanidinobutanoate + Ammonia (R03180, EC 3.5.1.4). Catalysed by amidase: Franean1_4139, Franean1_6900.
  Indole <=> L-Tryptophan. L-Serine + Indole <=> L-Tryptophan + H2O (R00674, EC 4.2.1.20). Catalysed by tryptophan synthase alpha chain: Franean1_1933; tryptophan synthase beta chain: Franean1_1932.
  Pyridoxal phosphate <=> Pyridoxamine phosphate. Pyridoxamine phosphate + H2O + Oxygen <=> Pyridoxal phosphate + Ammonia + Hydrogen peroxide (R00277, EC 1.4.3.5). Catalysed by pyridoxamine 5'-phosphate oxidase: Franean1_7230.
  D-Gluconic acid <=> 6-Phospho-D-gluconate. ATP + D-Gluconic acid <=> ADP + 6-Phospho-D-gluconate (R01737, EC 2.7.1.12). Catalysed by gluconokinase: Franean1_3301.
  N-Formyl-4-amino-5-aminomethyl-2-methylpyrimidine <=> 4-Amino-5-aminomethyl-2-methylpyrimidine. N-Formyl-4-amino-5-aminomethyl-2-methylpyrimidine + H2O <=> 4-Amino-5-aminomethyl-2-methylpyrimidine + Formate (R11313, EC 3.5.1.-). Catalysed by formylaminopyrimidine deformylase / aminopyrimidine aminohydrolase: Franean1_5033.
  4-Amino-5-aminomethyl-2-methylpyrimidine <=> 4-Amino-5-hydroxymethyl-2-methylpyrimidine. 4-Amino-5-aminomethyl-2-methylpyrimidine + H2O <=> 4-Amino-5-hydroxymethyl-2-methylpyrimidine + Ammonia (R09993, EC 3.5.99.-). Catalysed by formylaminopyrimidine deformylase / aminopyrimidine aminohydrolase: Franean1_5033.
  Androstenedione <=> Androsta-1,4-diene-3,17-dione. Androstenedione + Acceptor <=> Androsta-1,4-diene-3,17-dione + Reduced acceptor (R09884, EC 1.3.99.4). Catalysed by 3-oxosteroid 1-dehydrogenase: Franean1_2897, Franean1_4718.
  Androsta-1,4-diene-3,17-dione <=> 9alpha-Hydroxyandrosta-1,4-diene-3,17-dione. Androsta-1,4-diene-3,17-dione + 2 Reduced ferredoxin + 2 H+ + Oxygen <=> 9alpha-Hydroxyandrosta-1,4-diene-3,17-dione + 2 Oxidized ferredoxin + H2O (R09860, EC 1.14.15.30). Catalysed by 3-ketosteroid 9alpha-monooxygenase subunit B: Franean1_2973, Franean1_3372, Franean1_4306.
  3-Hydroxy-9,10-secoandrosta-1,3,5(10)-triene-9,17-dione <=> 3,4-Dihydroxy-9,10-secoandrosta-1,3,5(10)-triene-9,17-dione. 3-Hydroxy-9,10-secoandrosta-1,3,5(10)-triene-9,17-dione + Reduced FMN + Oxygen <=> 3,4-Dihydroxy-9,10-secoandrosta-1,3,5(10)-triene-9,17-dione + FMN + H2O (R09819, EC 1.14.14.12). Catalysed by 3-hydroxy-9,10-secoandrosta-1,3,5(10)-triene-9,17-dione monooxygenase reductase component: Franean1_6241.
  3-[(3aS,4S,7aS)-7a-Methyl-1,5-dioxo-octahydro-1H-inden-4-yl]propanoate <=> 3-[(3aS,4S,7aS)-7a-Methyl-1,5-dioxo-octahydro-1H-inden-4-yl]propanoyl-CoA. ATP + 3-[(3aS,4S,7aS)-7a-Methyl-1,5-dioxo-octahydro-1H-inden-4-yl]propanoate + CoA <=> AMP + Diphosphate + 3-[(3aS,4S,7aS)-7a-Methyl-1,5-dioxo-octahydro-1H-inden-4-yl]propanoyl-CoA (R10769, EC 6.2.1.41). Catalysed by HIP---CoA ligase: Franean1_4311.
  Thymine <=> Thymidine. Thymidine + Orthophosphate <=> Thymine + 2-Deoxy-D-ribose 1-phosphate (R01570, EC 2.4.2.4). Catalysed by thymidine phosphorylase: Franean1_5934.
  Thymidine <=> dTMP. dTMP + H2O <=> Thymidine + Orthophosphate (R01569, EC 3.1.3.5). Catalysed by 5'/3'-nucleotidase: Franean1_0610.
  7,8-Diaminononanoate <=> 8-Amino-7-(carboxyamino)nonanoate. 7,8-Diaminononanoate + CO2 <=> 8-Amino-7-(carboxyamino)nonanoate (R12933, EC 6.3.3.3). Catalysed by dethiobiotin synthetase: Franean1_0968.
  3-Hydroxypimeloyl-CoA <=> 3-Oxopimeloyl-CoA. 3-Hydroxypimeloyl-CoA + NAD+ <=> 3-Oxopimeloyl-CoA + NADH + H+ (R05305, EC 1.1.1.35). Catalysed by 3-hydroxyacyl-CoA dehydrogenase / enoyl-CoA hydratase / 3-hydroxybutyryl-CoA epimerase: Franean1_2944.
  3-Oxopimeloyl-CoA <=> Glutaryl-CoA. 3-Oxopimeloyl-CoA + CoA <=> Glutaryl-CoA + Acetyl-CoA (R05586, EC 2.3.1.16). Catalysed by acetyl-CoA acyltransferase: Franean1_1960, Franean1_3017, Franean1_3657, Franean1_4498, Franean1_4557, Franean1_5179, Franean1_6477, Franean1_7193.
  Biotin <=> Biotinyl-5'-AMP. ATP + Biotin <=> Diphosphate + Biotinyl-5'-AMP (R01074, EC 6.3.4.15). Catalysed by BirA family transcriptional regulator, biotin operon repressor / biotin---[acetyl-CoA-carboxylase] ligase: Franean1_5913.
  Biotinyl-5'-AMP <=> Holo-[carboxylase]. Biotinyl-5'-AMP + Apo-[carboxylase] <=> AMP + Holo-[carboxylase] (R05145, EC 6.3.4.15). Catalysed by BirA family transcriptional regulator, biotin operon repressor / biotin---[acetyl-CoA-carboxylase] ligase: Franean1_5913.
  Urea-1-carboxylate <=> CO2. Urea-1-carboxylate + H2O <=> 2 CO2 + 2 Ammonia (R00005, EC 3.5.1.54). Catalysed by allophanate hydrolase: Franean1_0675.
  Urea <=> HCO3-. Urea + 2 H2O <=> HCO3- + 2 Ammonia (R13420, EC 3.5.1.5). Catalysed by urease subunit alpha: Franean1_5695; urease subunit beta: Franean1_5694; urease subunit gamma: Franean1_5693.
  HCO3- <=> CO2. HCO3- + H+ <=> CO2 + H2O (R10092, EC 4.2.1.1). Catalysed by carbonic anhydrase: Franean1_4023, Franean1_4087, Franean1_5226, Franean1_5906.
  ADP-glucose <=> alpha-Maltose 1-phosphate. ADP-glucose + D-Glucose 1-phosphate <=> ADP + alpha-Maltose 1-phosphate (R11530, EC 2.4.1.342). Catalysed by alpha-maltose-1-phosphate synthase: Franean1_2093.
  alpha-Maltose 1-phosphate <=> Amylose. alpha-Maltose 1-phosphate + Amylose(n) <=> Orthophosphate + Amylose(n+2) (R09994, EC 2.4.99.16). Catalysed by starch synthase (maltosyl-transferring): Franean1_1052.
  Starch <=> Dextrin. Starch <=> Dextrin + Maltose (R02112, EC 3.2.1.1). Catalysed by maltose alpha-D-glucosyltransferase / alpha-amylase: Franean1_1051.
  Maltodextrin <=> Maltose. Maltodextrin + H2O <=> Maltose (R11262, EC 3.2.1.1). Catalysed by maltose alpha-D-glucosyltransferase / alpha-amylase: Franean1_1051.
  Maltose <=> D-Glucose. Maltose + H2O <=> 2 D-Glucose (R00028, EC 3.2.1.20). Catalysed by alpha-glucosidase: Franean1_5316.
  Maltose <=> alpha,alpha-Trehalose (R01557, EC 5.4.99.16). Catalysed by maltose alpha-D-glucosyltransferase / alpha-amylase: Franean1_1051.
  Maltose <=> D-Glucose. Amylose + n D-Glucose <=> n Maltose (R05196, EC 2.4.1.25). Catalysed by 4-alpha-glucanotransferase: Franean1_5309.
  Maltose <=> alpha-Maltose 1-phosphate. ATP + Maltose <=> ADP + alpha-Maltose 1-phosphate (R09945, EC 2.7.1.175). Catalysed by maltokinase: Franean1_1050.
  S-Adenosyl-L-homocysteine <=> S-Inosyl-L-homocysteine. S-Adenosyl-L-homocysteine + H2O <=> S-Inosyl-L-homocysteine + Ammonia (R00193, EC 3.5.4.28). Catalysed by 5-methylthioadenosine/S-adenosylhomocysteine deaminase: Franean1_2283, Franean1_3617.
  Tetrahydrobiopterin <=> 4a-Hydroxytetrahydrobiopterin. L-Phenylalanine + Tetrahydrobiopterin + Oxygen <=> L-Tyrosine + 4a-Hydroxytetrahydrobiopterin (R07211, EC 1.14.16.1). Catalysed by phenylalanine-4-hydroxylase: Franean1_5444.
  4a-Hydroxytetrahydrobiopterin <=> Dihydrobiopterin. 4a-Hydroxytetrahydrobiopterin <=> Dihydrobiopterin + H2O (R04734, EC 4.2.1.96). Catalysed by 4a-hydroxytetrahydrobiopterin dehydratase: Franean1_0862, Franean1_2625, Franean1_2839.
  Naringenin 7-O-beta-D-glucoside <=> Naringin. Naringin + H2O <=> Naringenin 7-O-beta-D-glucoside + beta-L-Rhamnose (R13064, EC 3.2.1.40). Catalysed by alpha-L-rhamnosidase: Franean1_0430, Franean1_4669.
  Naringenin <=> Naringenin 7-O-beta-D-glucoside. Naringenin 7-O-beta-D-glucoside + H2O <=> Naringenin + beta-D-Glucose (R13081, EC 3.2.1.21). Catalysed by beta-glucosidase: Franean1_0435, Franean1_0456, Franean1_3155, Franean1_3250, Franean1_3292; beta-glucosidase: Franean1_3254, Franean1_4660, Franean1_5462.
  Tyramine <=> 4-Hydroxyphenylacetaldehyde. Tyramine + H2O + Oxygen <=> 4-Hydroxyphenylacetaldehyde + Ammonia + Hydrogen peroxide (R02382, EC 1.4.3.21). Catalysed by primary-amine oxidase: Franean1_7247.
  L-2,4-Diaminobutanoate <=> 1,3-Diaminopropane. L-2,4-Diaminobutanoate <=> 1,3-Diaminopropane + CO2 (R07650, EC 4.1.1.86). Catalysed by L-2,4-diaminobutyrate decarboxylase: Franean1_0661.
  1,3-Diaminopropane <=> 3-Aminopropanal. 1,3-Diaminopropane + Oxygen + H2O <=> 3-Aminopropanal + Ammonia + Hydrogen peroxide (R03139, EC 1.4.3.21). Catalysed by primary-amine oxidase: Franean1_7247.
  (S)-4-Hydroxymandelonitrile <=> Dhurrin. Dhurrin + H2O <=> (S)-4-Hydroxymandelonitrile + beta-D-Glucose (R10035, EC 3.2.1.21). Catalysed by beta-glucosidase: Franean1_0435, Franean1_0456, Franean1_3155, Franean1_3250, Franean1_3292; beta-glucosidase: Franean1_3254, Franean1_4660, Franean1_5462.
  N-Acylsphingosine <=> Glucosylceramide. Glucosylceramide + H2O <=> D-Glucose + N-Acylsphingosine (R01498, EC 3.2.1.45). Catalysed by non-lysosomal glucosylceramidase: Franean1_4431.
  Reduced FMN <=> FMN. Reduced FMN + NADP+ <=> FMN + NADPH + H+ (R05706, EC 1.5.1.38). Catalysed by FMN reductase: Franean1_1286, Franean1_6432, Franean1_7216.
  Reduced FMN <=> Dimethylbenzimidazole. Reduced FMN + Oxygen <=> Dimethylbenzimidazole + D-Erythrose 4-phosphate + H2O (R09083, EC 1.13.11.79). Catalysed by 5,6-dimethylbenzimidazole synthase: Franean1_7192.
  Reduced FMN <=> Prenylated FMNH2. Dimethylallyl phosphate + Reduced FMN <=> Prenylated FMNH2 + Orthophosphate (R11225, EC 2.5.1.129). Catalysed by flavin prenyltransferase: Franean1_6113.
  Formaldehyde <=> Formate. Formaldehyde + NAD+ + H2O <=> Formate + NADH + H+ (R00604, EC 1.2.1.46). Catalysed by glutathione-independent formaldehyde dehydrogenase: Franean1_1573.
  S-(Hydroxymethyl)glutathione <=> S-Formylglutathione. S-(Hydroxymethyl)glutathione + NAD+ <=> S-Formylglutathione + NADH + H+ (R06983, EC 1.1.1.284). Catalysed by S-(hydroxymethyl)glutathione dehydrogenase / alcohol dehydrogenase: Franean1_6841.
  Dopamine <=> 3,4-Dihydroxyphenylacetaldehyde. Dopamine + H2O + Oxygen <=> 3,4-Dihydroxyphenylacetaldehyde + Ammonia + Hydrogen peroxide (R04300, EC 1.4.3.21). Catalysed by primary-amine oxidase: Franean1_7247.
  Propanoate <=> Propanoyl-CoA. ATP + Propanoate + CoA <=> AMP + Diphosphate + Propanoyl-CoA (R00925, EC 6.2.1.1, 6.2.1.17). Catalysed by acetyl-CoA synthetase: Franean1_1068, Franean1_3235; propionyl-CoA synthetase: Franean1_6467.
  Propanoate <=> Propanoyl phosphate. ATP + Propanoate <=> ADP + Propanoyl phosphate (R01353, EC 2.7.2.1). Catalysed by acetate kinase: Franean1_1197.
  D-Tagatose 6-phosphate <=> D-Tagatose 1,6-bisphosphate. D-Tagatose 6-phosphate + ATP <=> D-Tagatose 1,6-bisphosphate + ADP (R03236, EC 2.7.1.11). Catalysed by 6-phosphofructokinase 1: Franean1_2426; ATP-dependent phosphofructokinase / diphosphate-dependent phosphofructokinase: Franean1_1832.
  D-Tagatose 6-phosphate <=> D-Tagatose 1,6-bisphosphate. CTP + D-Tagatose 6-phosphate <=> CDP + D-Tagatose 1,6-bisphosphate (R03237, EC 2.7.1.11). Catalysed by 6-phosphofructokinase 1: Franean1_2426.
  D-Tagatose 6-phosphate <=> D-Tagatose 1,6-bisphosphate. UTP + D-Tagatose 6-phosphate <=> UDP + D-Tagatose 1,6-bisphosphate (R03238, EC 2.7.1.11). Catalysed by 6-phosphofructokinase 1: Franean1_2426.
  D-Tagatose 6-phosphate <=> D-Tagatose 1,6-bisphosphate. ITP + D-Tagatose 6-phosphate <=> IDP + D-Tagatose 1,6-bisphosphate (R03239, EC 2.7.1.11). Catalysed by 6-phosphofructokinase 1: Franean1_2426.
  myo-Inositol 4-phosphate <=> myo-Inositol. myo-Inositol 4-phosphate + H2O <=> myo-Inositol + Orthophosphate (R01186, EC 3.1.3.25). Catalysed by myo-inositol-1(or 4)-monophosphatase: Franean1_5201.
  Glycerone <=> Glycerol. Glycerol + NAD+ <=> Glycerone + NADH + H+ (R01034, EC 1.1.1.6). Catalysed by glycerol dehydrogenase: Franean1_5962.
  4-Aminobutyraldehyde <=> 4-Aminobutanoate. 4-Aminobutyraldehyde + NADP+ + H2O <=> 4-Aminobutanoate + NADPH + H+ (R01986, EC 1.2.1.3). Catalysed by aldehyde dehydrogenase (NAD+): Franean1_0346, Franean1_0618, Franean1_1787, Franean1_2715, Franean1_3281, Franean1_3699, Franean1_4287, Franean1_4456, Franean1_4515, Franean1_4526, Franean1_4593, Franean1_4733, Franean1_5389, Franean1_6855, Franean1_6857, Franean1_7185.
  4-Aminobutyraldehyde <=> 4-Aminobutanoate. 4-Aminobutyraldehyde + NAD+ + H2O <=> 4-Aminobutanoate + NADH + H+ (R02549, EC 1.2.1.3). Catalysed by aldehyde dehydrogenase (NAD+): Franean1_0346, Franean1_0618, Franean1_1787, Franean1_2715, Franean1_3281, Franean1_3699, Franean1_4287, Franean1_4456, Franean1_4515, Franean1_4526, Franean1_4593, Franean1_4733, Franean1_5389, Franean1_6855, Franean1_6857, Franean1_7185.
  N-Methylputrescine <=> 1-Methylpyrrolinium. N-Methylputrescine + Oxygen + H+ <=> 1-Methylpyrrolinium + Hydrogen peroxide + Ammonia (R04027, EC 1.4.3.21). Catalysed by primary-amine oxidase: Franean1_7247.
  Putrescine <=> 4-Aminobutyraldehyde. Putrescine + 2-Oxoglutarate <=> 4-Aminobutyraldehyde + L-Glutamate (R01155, EC 2.6.1.82). Catalysed by putrescine aminotransferase: Franean1_5761.
  3,4-Dihydroxymandelaldehyde <=> 3,4-Dihydroxyphenylethyleneglycol. 3,4-Dihydroxyphenylethyleneglycol + NAD+ <=> 3,4-Dihydroxymandelaldehyde + NADH + H+ (R04880, EC 1.1.1.1). Catalysed by S-(hydroxymethyl)glutathione dehydrogenase / alcohol dehydrogenase: Franean1_6841; alcohol dehydrogenase, propanol-preferring: Franean1_6571.
  N-Methylhydantoin <=> N-Carbamoylsarcosine. ATP + N-Methylhydantoin + 2 H2O <=> ADP + Orthophosphate + N-Carbamoylsarcosine (R03187, EC 3.5.2.14). Catalysed by N-methylhydantoinase A: Franean1_0985, Franean1_4826; N-methylhydantoinase B: Franean1_4825, Franean1_6188.
  L-Glutamate 5-semialdehyde <=> L-Glutamate. L-Glutamate 5-semialdehyde + NAD+ + H2O <=> L-Glutamate + NADH + H+ (R00245, EC 1.2.1.88). Catalysed by RHH-type transcriptional regulator, proline utilization regulon repressor / proline dehydrogenase / delta 1-pyrroline-5-carboxylate dehydrogenase: Franean1_4276.
  3'-Phosphoadenylyl sulfate <=> Adenylyl sulfate. 3'-Phosphoadenylyl sulfate + H2O <=> Adenylyl sulfate + Orthophosphate (R00508, EC 3.1.3.7). Catalysed by 3'(2'), 5'-bisphosphate nucleotidase: Franean1_4224, Franean1_5170, Franean1_6391; bifunctional oligoribonuclease and PAP phosphatase NrnA: Franean1_1185.
  Lactose <=> alpha-D-Glucose + D-Galactose. Lactose + H2O <=> alpha-D-Glucose + D-Galactose (R01678, EC 3.2.1.23). Catalysed by beta-galactosidase: Franean1_3159, Franean1_3187, Franean1_3193, Franean1_3226, Franean1_3257, Franean1_4659.
  Raffinose <=> Melibiose. Raffinose + H2O <=> Melibiose + D-Fructose (R02410, EC 3.2.1.26). Catalysed by beta-fructofuranosidase: Franean1_7035, Franean1_7054.
  Stachyose <=> D-Gal alpha 1->6D-Gal alpha 1->6D-Glucose. Stachyose + H2O <=> D-Gal alpha 1->6D-Gal alpha 1->6D-Glucose + D-Fructose (R03635, EC 3.2.1.26). Catalysed by beta-fructofuranosidase: Franean1_7035, Franean1_7054.
  sn-Glycerol 3-phosphate <=> Glycerol. sn-Glycerol 3-phosphate + H2O <=> Glycerol + Orthophosphate (R00841, EC 3.1.3.21). Catalysed by glycerol-1-phosphatase: Franean1_1749.
  sn-Glycerol 3-phosphate <=> Glycerone phosphate. sn-Glycerol 3-phosphate + NAD+ <=> Glycerone phosphate + NADH + H+ (R00842, EC 1.1.1.94). Catalysed by glycerol-3-phosphate dehydrogenase (NAD(P)+): Franean1_1123.
  sn-Glycerol 3-phosphate <=> Glycerone phosphate. sn-Glycerol 3-phosphate + NADP+ <=> Glycerone phosphate + NADPH + H+ (R00844, EC 1.1.1.94). Catalysed by glycerol-3-phosphate dehydrogenase (NAD(P)+): Franean1_1123.
  sn-Glycerol 3-phosphate <=> Glycerol. ATP + Glycerol <=> ADP + sn-Glycerol 3-phosphate (R00847, EC 2.7.1.30). Catalysed by glycerol kinase: Franean1_0408, Franean1_2082.
  sn-Glycerol 3-phosphate <=> Glycerone phosphate. sn-Glycerol 3-phosphate + FAD <=> Glycerone phosphate + FADH2 (R00848, EC 1.1.5.3). Catalysed by glycerol-3-phosphate dehydrogenase: Franean1_5601, Franean1_5604.
  Acylglycerone phosphate <=> O-Alkylglycerone phosphate. Acylglycerone phosphate + Long-chain alcohol <=> O-Alkylglycerone phosphate + Long-chain acid anion (R04311, EC 2.5.1.26). Catalysed by alkyldihydroxyacetonephosphate synthase: Franean1_5599.
  1,2-Diacyl-sn-glycerol <=> 3-D-Glucosyl-1,2-diacylglycerol. UDP-glucose + 1,2-Diacyl-sn-glycerol <=> UDP + 3-D-Glucosyl-1,2-diacylglycerol (R02689, EC 2.4.1.315, 2.4.1.336). Catalysed by processive 1,2-diacylglycerol beta-glucosyltransferase: Franean1_6655; 1,2-diacylglycerol 3-beta-glucosyltransferase: Franean1_0383.
  3-D-Glucosyl-1,2-diacylglycerol <=> Diglucosyldiacylglycerol. 3-D-Glucosyl-1,2-diacylglycerol + UDP-glucose <=> Diglucosyldiacylglycerol + UDP (R04377, EC 2.4.1.315). Catalysed by processive 1,2-diacylglycerol beta-glucosyltransferase: Franean1_6655.
  N-Acetyl-D-glucosamine 6-phosphate <=> D-Glucosamine 6-phosphate. N-Acetyl-D-glucosamine 6-phosphate + H2O <=> D-Glucosamine 6-phosphate + Acetate (R02059, EC 3.5.1.25). Catalysed by N-acetylglucosamine-6-phosphate deacetylase: Franean1_4198.
  Pectate <=> 4-(4-Deoxy-alpha-D-gluc-4-enuronosyl)-D-galacturonate. Pectate <=> 4-(4-Deoxy-alpha-D-gluc-4-enuronosyl)-D-galacturonate + Pectate (R02361, EC 4.2.2.2). Catalysed by pectate lyase: Franean1_2301.
  CDP-diacylglycerol <=> Phosphatidylglycerophosphate. CDP-diacylglycerol + sn-Glycerol 3-phosphate <=> CMP + Phosphatidylglycerophosphate (R01801, EC 2.7.8.5). Catalysed by CDP-diacylglycerol---glycerol-3-phosphate 3-phosphatidyltransferase: Franean1_1206.
  CDP-diacylglycerol + Phosphatidylglycerol <=> Cardiolipin. Phosphatidylglycerol + CDP-diacylglycerol <=> Cardiolipin + CMP (R02030, EC 2.7.8.41). Catalysed by cardiolipin synthase (CMP-forming): Franean1_5003.
  D-Glucose 6-phosphate <=> D-Glucose. ATP + D-Glucose <=> ADP + D-Glucose 6-phosphate (R00299, EC 2.7.1.2). Catalysed by glucokinase: Franean1_1825.
